One subsystem of iCY1106 (ModelSEED/ModelSEEDDatabase), a genome-scale metabolic model of an organism or community that the file does not name: 97 reactions and 53 genes.

1. Amino acid permease (Dicarboxylic amino acid permease)
   l-aspartate [mitochondrion] <-> l-aspartate [cytoplasm]
   Genes: MA-156-2

2. Amino acid transporter arg-13
   l-ornithine [mitochondrion] <-> l-ornithine [cytoplasm]
   Genes: MA-213-323

3. Dicarboxylate:Pi antiporter
   oxaloacetate [cytoplasm] + orthophosphate [mitochondrion] -> orthophosphate [cytoplasm] + oxaloacetate [mitochondrion]
   Genes: (MA-268-124) or (MA-320-206)

4. L-glutamine transporter
   l-glutamine [cytoplasm] <-> l-glutamine [mitochondrion]

5. (r)-2-oxoisovalerate transporter
   (r)-2-oxoisovalerate [cytoplasm] <-> (r)-2-oxoisovalerate [mitochondrion]

6. L-isoleucine transporter
   l-isoleucine [cytoplasm] <-> l-isoleucine [mitochondrion]
   Genes: MA-120-15

7. Pyruvate transporter
   pyruvate [cytoplasm] <-> pyruvate [mitochondrion]

8. L-lysine transporter
   l-lysine [mitochondrion] <-> l-lysine [cytoplasm]
   Genes: (MA-213-498) or (MA-055-282)

9. L-proline transporter
   l-proline [cytoplasm] <-> l-proline [mitochondrion]
   Genes: (MA-203-21) or (MA-090-2)

10. L-threonine transporter
   l-threonine [cytoplasm] <-> l-threonine [mitochondrion]

11. L-tryptophan transporter
   l-tryptophan [cytoplasm] <-> l-tryptophan [mitochondrion]

12. L-valine transporter
   l-valine [cytoplasm] <-> l-valine [mitochondrion]

13. L-methionine transporter
   L-methionine [cytoplasm] <-> L-methionine [mitochondrion]

14. L-serine transporter
   l-serine [cytoplasm] <-> l-serine [mitochondrion]

15. L-cysteine transporter
   l-cysteine [cytoplasm] <-> l-cysteine [mitochondrion]
   Genes: (MA-323-53) or (MA-320-44)

16. L-alanine transporter
   L-alanine [cytoplasm] <-> L-alanine [mitochondrion]

17. L-leucine transporter
   l-leucine [cytoplasm] <-> l-leucine [mitochondrion]

18. L-tyrosine transporter
   l-tyrosine [cytoplasm] <-> l-tyrosine [mitochondrion]
   Genes: (MA-162-321) or (MA-189-423)

19. L-glycine transporter
   glycine [cytoplasm] <-> glycine [mitochondrion]

20. glycogen transporter
   Glycogen [cytoplasm] <-> Glycogen [extracellular]

21. L-citrulline transporter
   l-citrulline [cytoplasm] <-> l-citrulline [mitochondrion]

22. The NAD+ transporter
   nad+ [cytoplasm] <-> nad+ [mitochondrion]
   Genes: (MA-297-371) or (MA-323-45)

23. The NADP transporter
   NADP+ [cytoplasm] <-> NADP+ [mitochondrion]
   Genes: MA-297-371

24. GABA-specific permease
   4-aminobutanoate [cytoplasm] <-> 4-aminobutanoate [mitochondrion]

25. (S)-lactate transporter
   (s)-lactate [cytoplasm] <-> (s)-lactate [mitochondrion]

26. Mitochondrial GTP/GDP exchanger
   GDP C10H12N5O11P2 [mitochondrion] + GTP C10H12N5O14P3 [cytoplasm] -> GTP C10H12N5O14P3 [mitochondrion] + GDP C10H12N5O11P2 [cytoplasm]
   Genes: (MA-101-622) or (MA-139-95)

27. Ethanol transporter
   ethanol [cytoplasm] <-> ethanol [mitochondrion]

28. Mitochondrial carnitine/acylcarnitine carrier protein
   carnitine [cytoplasm] <-> carnitine [mitochondrion]
   Genes: MA-101-208

29. Hydrochloric acid transporter
   2-hydroxybutane-1,2,4-tricarboxylate [cytoplasm] <-> 2-hydroxybutane-1,2,4-tricarboxylate [mitochondrion]

30. K+/H+?antiporters
   H+ [cytoplasm] + potassium [mitochondrion] <-> H+ [mitochondrion] + potassium [cytoplasm]
   Genes: (MA-055-183) or (MA-270-11)

31. Succinate/fumarate mitochondrial antiporter
   fumarate [mitochondrion] + succinate [cytoplasm] <-> succinate [mitochondrion] + fumarate [cytoplasm]
   Genes: (MA-073-464) or (MA-210-112)

32. malate/succinate mitochondrial shuttle
   (s)-malate [mitochondrion] + succinate [cytoplasm] <-> succinate [mitochondrion] + (s)-malate [cytoplasm]
   Genes: (MA-153-359) or (MA-189-467)

33. Dicarboxylate carrier
   orthophosphate [mitochondrion] + (s)-malate [cytoplasm] <-> orthophosphate [cytoplasm] + (s)-malate [mitochondrion]
   Genes: MA-153-359

34. Citrate transport
   citrate [cytoplasm] + (s)-malate [cytoplasm] <-> citrate [mitochondrion] + (s)-malate [mitochondrion]
   Genes: MA-153-359

35. Citrate transport protein
   citrate [mitochondrion] + isocitrate [cytoplasm] <-> citrate [cytoplasm] + isocitrate [mitochondrion]
   Genes: (MA-182-165) or (MA-184-219)

36. acal transporter
   acetaldehyde [cytoplasm] <-> acetaldehyde [mitochondrion]

37. L-2-amino-3-oxobutanoate transporter
   2-amino-3-oxobutanoate [cytoplasm] <-> 2-amino-3-oxobutanoate [mitochondrion]

38. Dicarboxylate carrier
   orthophosphate [mitochondrion] + succinate [cytoplasm] -> orthophosphate [cytoplasm] + succinate [mitochondrion]
   Genes: MA-153-359

39. Urea active transporter
   Urea [cytoplasm] <-> Urea [mitochondrion]
   Genes: (MA-182-21) or (MA-101-1) or (MA-120-176)

40. zymst transporter
   zymosterol [mitochondrion] <-> zymosterol [cytoplasm]
   Genes: (MA-090-42) or (MA-173-8)

41. alpha-d-glutamyl phosphate transporter
   alpha-d-glutamyl phosphate [mitochondrion] <-> alpha-d-glutamyl phosphate [cytoplasm]

42. CO2 transporter
   CO2 [cytoplasm] <-> CO2 [mitochondrion]

43. n2-acetyl-l-ornithine transporter
   n2-acetyl-l-ornithine [mitochondrion] <-> n2-acetyl-l-ornithine [cytoplasm]

44. carbamoyl phosphate transporter
   carbamoyl phosphate [cytoplasm] <-> carbamoyl phosphate [mitochondrion]

45. HCO3 transporter
   hydrogencarbonate [mitochondrion] <-> hydrogencarbonate [cytoplasm]

46. sulfite transporter
   sulfite [cytoplasm] <-> sulfite [mitochondrion]
   Genes: (MA-268-124) or (MA-320-206)

47. acetate transporter
   acetate [cytoplasm] <-> acetate [mitochondrion]
   Genes: MA-153-52

48. ammonia transporter
   ammonia [cytoplasm] <-> ammonia [mitochondrion]

49. isopentenyl diphosphate transporter
   isopentenyl diphosphate [cytoplasm] <-> isopentenyl diphosphate [mitochondrion]

50. 1,2-dihydroxy-5-(methylthio)pent-1-en-3-one transporter
   dimethylallyl diphosphate [mitochondrion] <-> dimethylallyl diphosphate [cytoplasm]

51. N-formylkynurenine transporter
   N-formylkynurenine [extracellular] <-> N-formylkynurenine [cytoplasm]

52. c40coa transporter
   butanoyl-coa [cytoplasm] <-> butanoyl-coa [mitochondrion]
   Genes: (MA-072-8) or (MA-120-408) or (MA-323-33) or (MA-173-209)

53. c60coa transporter
   hexanoyl-coa [cytoplasm] <-> hexanoyl-coa [mitochondrion]
   Genes: (MA-072-8) or (MA-120-408) or (MA-323-33) or (MA-173-209)

54. c80coa transporter
   octanoyl-coa [cytoplasm] <-> octanoyl-coa [mitochondrion]
   Genes: (MA-072-8) or (MA-120-408) or (MA-323-33) or (MA-173-209)

55. c100coa transporter
   decanoyl-coa [cytoplasm] <-> decanoyl-coa [mitochondrion]
   Genes: (MA-072-8) or (MA-120-408) or (MA-323-33) or (MA-173-209)

56. ctp transporter
   CTP C9H12N3O14P3 [cytoplasm] <-> CTP C9H12N3O14P3 [mitochondrion]
   Genes: MA-055-300

57. sam transporter
   s-adenosyl-l-methionine [cytoplasm] <-> s-adenosyl-l-methionine [mitochondrion]
   Genes: MA-101-349

58. adenine transporter
   adenine [cytoplasm] <-> adenine [mitochondrion]
   Genes: MA-334-385

59. pi transporter
   H+ [cytoplasm] + orthophosphate [cytoplasm] -> H+ [mitochondrion] + orthophosphate [mitochondrion]
   Genes: (MA-182-24) or (MA-101-410) or (MA-139-199)

60. Multidrug resistance-associated protein 5
   adenosine 5'-monophosphate [cytoplasm] <-> adenosine 5'-monophosphate [mitochondrion]
   Genes: MA-055-75

61. Multidrug resistance-associated protein 5
   guanosine 5'-phosphate [cytoplasm] <-> guanosine 5'-phosphate [mitochondrion]
   Genes: MA-055-75

62. Multidrug resistance-associated protein 5
   guanosine 5'-phosphate [cytoplasm] <-> guanosine 5'-phosphate [extracellular]
   Genes: MA-055-75

63. Multidrug resistance-associated protein 5
   glutathione [cytoplasm] <-> glutathione [mitochondrion]
   Genes: MA-055-75

64. orotate transporter
   orotate [mitochondrion] <-> orotate [cytoplasm]

65. sphingosine 1-phosphate transporter
   sphingosine 1-phosphate [cytoplasm] <-> sphingosine 1-phosphate [mitochondrion]

66. sphinganine 1-phosphate transporter
   sphinganine 1-phosphate [cytoplasm] <-> sphinganine 1-phosphate [mitochondrion]

67. (r)-pantoate transporter
   (r)-pantoate [mitochondrion] <-> (r)-pantoate [cytoplasm]

68. s-adenosyl-4-methylthio-2-oxobutanoate transporter
   s-adenosyl-4-methylthio-2-oxobutanoate [mitochondrion] <-> s-adenosyl-4-methylthio-2-oxobutanoate [cytoplasm]

69. 3-Hexaprenyl-4-hydroxybenzoate transporter
   3-Hexaprenyl-4-hydroxybenzoate [cytoplasm] <-> 3-Hexaprenyl-4-hydroxybenzoate [mitochondrion]

70. s-adenosyl-l-homocysteine transporter
   s-adenosyl-l-homocysteine [mitochondrion] <-> s-adenosyl-l-homocysteine [cytoplasm]

71. 5-Deoxyadenosine transporter
   5'-Deoxyadenosine [mitochondrion] <-> 5'-Deoxyadenosine [cytoplasm]

72. sulfur transporter
   sulfur [cytoplasm] <-> sulfur [mitochondrion]

73. o-acetyl-l-serine transporter
   o-acetyl-l-serine [cytoplasm] <-> o-acetyl-l-serine [mitochondrion]

74. FAD/FMN antiport
   FAD [cytoplasm] + riboflavin-5-phosphate [mitochondrion] -> FAD [mitochondrion] + riboflavin-5-phosphate [cytoplasm]
   Genes: MA-073-619

75. riboflavin transporter
   vitamin b2;riboflavin [cytoplasm] <-> vitamin b2;riboflavin [mitochondrion]
   Genes: MA-067-317

76. protein-dihydrolipoyllysine
   protein-dihydrolipoyllysine [mitochondrion] <-> protein-dihydrolipoyllysine [cytoplasm]

77. L-Fucose 1-phosphate transporter
   L-Fucose 1-phosphate [mitochondrion] <-> L-Fucose 1-phosphate [cytoplasm]

78. GDP-L-fucose transporter
   GDP-L-fucose [mitochondrion] <-> GDP-L-fucose [cytoplasm]

79. hydroxymethylbilane transporter
   hydroxymethylbilane [mitochondrion] <-> hydroxymethylbilane [cytoplasm]

80. s-aminomethyldihydrolipoylprotein transporter
   s-aminomethyldihydrolipoylprotein [mitochondrion] <-> s-aminomethyldihydrolipoylprotein [cytoplasm]

81. 5-hydroxyisourate transporter
   5-hydroxyisourate [mitochondrion] <-> 5-hydroxyisourate [cytoplasm]

82. 5-hydroxy-2-oxo-4-ureido-2,5-dihydro-1H imidazole-5-carboxylate transporter
   5-hydroxy-2-oxo-4-ureido-2,5-dihydro-1H imidazole-5-carboxylate [mitochondrion] <-> 5-hydroxy-2-oxo-4-ureido-2,5-dihydro-1H imidazole-5-carboxylate [cytoplasm]

83. coa transporter
   CoA [cytoplasm] <-> CoA [mitochondrion]
   Genes: MA-067-332

84. metthf transporter
   5,10-methylenetetrahydrofolate [cytoplasm] <-> 5,10-methylenetetrahydrofolate [mitochondrion]

85. 2-oxobutanoate transporter
   2-oxobutanoate [cytoplasm] <-> 2-oxobutanoate [mitochondrion]

86. 5-aminolevulinate transporter
   5-aminolevulinate [mitochondrion] <-> 5-aminolevulinate [cytoplasm]

87. coproporphyrinogen iii transporter
   coproporphyrinogen iii [cytoplasm] <-> coproporphyrinogen iii [mitochondrion]

88. heme b transporter
   heme b [cytoplasm] <-> heme b [mitochondrion]
   Genes: MA-153-62

89. l-cystathionine transporter
   l-cystathionine [cytoplasm] <-> l-cystathionine [mitochondrion]

90. 3-isovaleryl-coa transporter
   3-isovaleryl-coa [mitochondrion] <-> 3-isovaleryl-coa [cytoplasm]

91. l-2-aminoadipate 6-semialdehyde transporter
   l-2-aminoadipate 6-semialdehyde [cytoplasm] <-> l-2-aminoadipate 6-semialdehyde [mitochondrion]

92. (s)-3-nethyl-2-oxopentanoate transporter
   (s)-3-nethyl-2-oxopentanoate [cytoplasm] <-> (s)-3-nethyl-2-oxopentanoate [mitochondrion]

93. glutamate uniporter
   l-glutamate [mitochondrion] <-> l-glutamate [cytoplasm]
   Genes: (MA-213-421) or (MA-334-7) or (MA-334-288)

94. glutamate and asparate transporter
   l-glutamate [cytoplasm] + l-aspartate [mitochondrion] -> l-glutamate [mitochondrion] + l-aspartate [cytoplasm]
   Genes: (MA-213-421) or (MA-334-7) or (MA-334-288)

95. 2-oxoglutarate transporter
   2-oxoglutarate [cytoplasm] <-> 2-oxoglutarate [mitochondrion]
   Genes: (MA-120-595) or (MA-323-110) or (MA-120-22)

96. Mitochondrial 2-oxodicarboxylate carrier
   2-oxoglutarate [mitochondrion] -> 2-oxoglutarate [cytoplasm]
   Genes: (MA-120-595) or (MA-323-110)

Boundary reactions, cytoplasm, both ways: porphobilinogen.

Subsystem: Mitochondrial membrane transport